Citric Acid Cycle in an organism or community that the file does not name
Subsystem of iY75_1357 (pascalaldo/bigg_models_data), a genome-scale metabolic model of an organism or community that the file does not name. It holds 14 reactions and 21 genes.

- Fumarate + 2-Demethylmenaquinol 8 => 2-Demethylmenaquinone 8 + Succinate in the cytosol. fumarate reductase (EC 1.3.99.1), encoded by Y75_p4040 and Y75_p4041 and Y75_p4042 and Y75_p4043.
- ATP + Succinate + CoA <=> Phosphate + ADP + Succinyl-CoA in the cytosol. succinyl-CoA synthetase (ADP-forming) (EC 6.2.1.5), encoded by Y75_p0707 and Y75_p0708.
- Fumarate + H2O <=> L-Malate in the cytosol. fumarase (EC 4.2.1.2), encoded by Y75_p1588 or Y75_p1587.
- NAD+ + L-Malate <=> Oxaloacetate + NADH + H+ in the cytosol. malate dehydrogenase (EC 1.1.1.299, 1.1.1.37), encoded by Y75_p3156.
- Oxaloacetate + Acetyl-CoA + H2O => CoA + Citrate + H+ in the cytosol. citrate synthase (EC 2.3.3.1, 2.3.3.16, 2.3.3.3), encoded by Y75_p0700.
- Citrate <=> H2O + cis-Aconitate in the cytosol. aconitase (half-reaction A, Citrate hydro-lyase) (EC 4.2.1.3), encoded by Y75_p0115 or Y75_p1251.
- H2O + cis-Aconitate <=> Isocitrate in the cytosol. aconitase (half-reaction B, Isocitrate hydro-lyase) (EC 4.2.1.3), encoded by Y75_p0115 or Y75_p1251.
- NADP+ + Isocitrate <=> 2-Oxoglutarate + CO2 + NADPH in the cytosol. isocitrate dehydrogenase (NADP) (EC 1.1.1.42), encoded by Y75_p1106.
- 2-Oxoglutarate + CoA + NAD+ => CO2 + Succinyl-CoA + NADH in the cytosol. 2-Oxogluterate dehydrogenase (EC 1.2.1.52, 1.2.4.2, 1.8.1.4), encoded by Y75_p0113 and Y75_p0705 and Y75_p0706.
- Citrate => Acetate + Oxaloacetate in the cytosol. Citrate lyase (EC 4.1.3.6), encoded by (Y75_p0604 and Y75_p0605 and Y75_p0606) and Y75_p0603.
- L-Malate + O2 <=> Oxaloacetate + Hydrogen peroxide in the cytosol. malate oxidase (EC 1.1.5.4), no gene assigned.
- L-Malate + Ubiquinone-8 => Oxaloacetate + Ubiquinol-8 in the cytosol. Malate dehydrogenase (ubiquinone 8 as acceptor), encoded by Y75_p2171.
- Menaquinone 8 + L-Malate => Oxaloacetate + Menaquinol 8 in the cytosol. Malate dehydrogenase (menaquinone 8 as acceptor), encoded by Y75_p2171.
- Menaquinol 8 + Fumarate => Menaquinone 8 + Succinate in the cytosol. fumarate reductase, encoded by Y75_p4040 and Y75_p4041 and Y75_p4042 and Y75_p4043.